AGORA2 Salmonella enterica subsp enterica serovar Pomona str ATCC 10729: Valine, leucine, and isoleucine metabolism
Organism: Salmonella enterica subsp enterica serovar Pomona str ATCC 10729
32 reactions and 33 genes.

- 2 isobutyryl-CoA(4-) + O2 → 2 2-Methylprop-2-enoyl-CoA + 2 H2O in the cytosol. acyl-CoA dehydrogenase (Isobutiryl-CoA) (EC 1.3.8.1), encoded by SEEPO729_RS17225.
- L-leucine ⇌ (3R)-beta-Leucine in the cytosol. (2S)-alpha-Leucine 2,3-aminomutase, encoded by SEEPO729_RS07250.
- (R)-2,3-Dihydroxy-3-methylbutanoate → 3-methyl-2-oxobutanoate + H2O in the cytosol. dihydroxy-acid dehydratase (2,3-dihydroxy-3-methylbutanoate) (EC 4.2.1.9), encoded by 941188.3.3045.peg.
- 3-Carboxy-3-hydroxy-4-methylpentanoate + CoA + H+ ⇌ 3-methyl-2-oxobutanoate + Acetyl-CoA + H2O in the cytosol. 3-methyl-2-oxobutanoate synthase (EC 2.3.3.13, 4.1.3.12), encoded by 941188.3.2888.peg.
- 2-Oxoglutarate + L-valine ⇌ 3-methyl-2-oxobutanoate + L-glutamate in the cytosol. Valine Transaminase (EC 2.6.1.42, 2.6.1.6), encoded by 941188.3.3046_18.peg.
- Pyruvate + L-valine ⇌ 3-methyl-2-oxobutanoate + L-alanine in the cytosol. Valine-pyruvate aminotransferase, reversible (EC 2.6.1.66), encoded by 941188.3.699.peg.
- 2-Oxoglutarate + L-isoleucine ⇌ 3-methyl-2-oxopentanoate + L-glutamate in the cytosol. Isoleucine Transaminase (EC 2.6.1.42), encoded by 941188.3.3046_18.peg.
- 3-methyl-2-oxopentanoate + CoA + NAD+ → 2-methylbutanoyl-CoA(4-) + CO2 + NADH in the cytosol. 2-oxoisovalerate dehydrogenase (acylating; 3-methyl-2-oxopentanoate) (EC 1.2.1.25), no gene assigned.
- 2 2-methylbutanoyl-CoA(4-) + O2 → 2 2-methylcrotonoyl-CoA(4-) + 2 H2O in the cytosol. (S)-2-methylbutanoyl-CoA:oxygen 2,3-oxidoreductase (EC 1.3.8.1), encoded by SEEPO729_RS17225.
- 2-Oxoglutarate + L-leucine ⇌ 4-methyl-2-oxopentanoate + L-glutamate in the cytosol. Leucine Transaminase (EC 2.6.1.42, 2.6.1.6, 2.6.1.67), encoded by 941188.3.3046_18.peg.
- 4-methyl-2-oxopentanoate + CoA + NAD+ ⇌ CO2 + Isovaleryl-CoA + NADH in the cytosol. 2-oxoisovalerate dehydrogenase (acylating; 4-methyl-2-oxopentaoate) (EC 1.2.1.25), no gene assigned.
- FAD + Isovaleryl-CoA ⇌ 3-methylbut-2-enoyl-CoA(4-) + FADH2 in the cytosol. 3-Methylbutanoyl-CoA:(acceptor) 2,3-oxidoreductase (EC 1.3.8.4), encoded by WP_000118959.1.
- 3-hydroxy-2-methylpropanoate + NAD+ → 2-methyl-3-oxopropanoate + H+ + NADH in the cytosol. 3 hydroxyisobutyrate dehydrogenase (EC 1.1.1.31), encoded by SEEPO729_RS22085 or SEEPO729_RS06850.
- D-erythro-3-Methylmalate + NAD+ → 2-Oxobutanoate + CO2 + NADH in the cytosol. (2R,3S)-3-methylmalate:NAD+ oxidoreductase, encoded by 941188.3.2887.peg.
- 2-Oxobutanoate + Hydroxy ethyl Thiamin diphosphate ⇌ (S)-2-Aceto-2-hydroxybutanoate + Thiamine diphosphate in the cytosol. (S)-2-Aceto-2-hydroxybutanoate pyruvate-lyase (carboxylating) (EC 2.2.1.6), encoded by 941188.3.2890_6.peg or 941188.3.2891_7.peg or 941188.3.3047_7.peg or 941188.3.3048_6.peg or 941188.3.3941_7.peg or 941188.3.3942_6.peg.
- (S)-2-Aceto-2-hydroxybutanoate ⇌ (R)-3-Hydroxy-3-methyl-2-oxopentanoate in the cytosol. (S)-2-Aceto-2-hydroxybutanoate isomerase (EC 1.1.1.86, 5.4.99.3), encoded by (WP_000024943.1 or SEEPO729_RS22445) or (WP_000024943.1 or SEEPO729_RS22445).
- (R)-2,3-Dihydroxy-3-methylpentanoate + NADP+ ⇌ (R)-3-Hydroxy-3-methyl-2-oxopentanoate + H+ + NADPH in the cytosol. (R)-2,3-Dihydroxy-3-methylpentanoate:NADP+ oxidoreductase (EC 1.1.1.86), encoded by (WP_000024943.1 or SEEPO729_RS22445) or (SEEPO729_RS22445 or WP_000024943.1).
- (S)-2-Aceto-2-hydroxybutanoate + H+ + NADPH ⇌ (R)-2,3-Dihydroxy-3-methylpentanoate + NADP+ in the cytosol. ketol-acid reductoisomerase (2-Acetolactate) (EC 1.1.1.86), encoded by 941188.3.3041.peg.
- (R)-2,3-Dihydroxy-3-methylpentanoate → 3-methyl-2-oxopentanoate + H2O in the cytosol. Dihydroxy-acid dehydratase (2,3-dihydroxy-3-methylpentanoate) (EC 4.2.1.9), encoded by 941188.3.3045.peg.
- H+ + Pyruvate + Thiamine diphosphate → CO2 + Hydroxy ethyl Thiamin diphosphate in the cytosol. pyruvatethiamin diphosphate acetaldehydetransferase (EC 2.2.1.6), encoded by SEEPO729_RS06755 or ((SEEPO729_RS00225 or SEEPO729_RS18330 or SEEPO729_RS22485) and (SEEPO729_RS18325 or WP_001563086.1 or SEEPO729_RS22480 or SEEPO729_RS00230)) or SEEPO729_RS18135 or SEEPO729_RS06755.
- (S)-2-Acetolactate + Thiamine diphosphate ⇌ Hydroxy ethyl Thiamin diphosphate + Pyruvate in the cytosol. 2-Acetolactate pyruvate-lyase (carboxylating) (EC 2.2.1.6), encoded by 941188.3.2890_6.peg or 941188.3.2891_7.peg or 941188.3.3047_7.peg or 941188.3.3048_6.peg or 941188.3.3941_7.peg or 941188.3.3942_6.peg.
- S-Acetyldihydrolipoamide + Thiamine diphosphate → Hydroxy ethyl Thiamin diphosphate + lipoamide in the cytosol. Lipoamide synthase (EC 1.2.4.1), encoded by SEEPO729_RS18135.
- 3-Carboxy-2-hydroxy-4-methylpentanoate + NAD+ ⇌ 3-Carboxy-4-methyl-2-oxopentanoate + H+ + NADH in the cytosol. 3-isopropylmalate dehydrogenase (EC 1.1.1.85), encoded by 941188.3.2887.peg.
- 3-Carboxy-4-methyl-2-oxopentanoate + H+ → 4-methyl-2-oxopentanoate + CO2 in the cytosol. 2-Oxo-4-methyl-3-carboxypentanoate decarboxylation (EC 1.1.1.85), no gene assigned.
- 3-Carboxy-2-hydroxy-4-methylpentanoate ⇌ 2-Isopropylmaleate + H2O in the cytosol. 3-isopropylmalate dehydratase (EC 4.2.1.33), encoded by 941188.3.2885_16.peg or 941188.3.2886_15.peg.
- 2-Isopropylmaleate + H2O ⇌ 3-Carboxy-3-hydroxy-4-methylpentanoate in the cytosol. 2-isopropylmalate hydratase (EC 4.2.1.33), encoded by 941188.3.2885_16.peg or 941188.3.2886_15.peg.
- (R)-2,3-Dihydroxy-3-methylbutanoate + NADP+ ⇌ (S)-2-Acetolactate + H+ + NADPH in the cytosol. ketol-acid reductoisomerase (2,3-dihydroxy-3-methylbutanoate) (EC 1.1.1.86), encoded by 941188.3.3041.peg.
- (S)-2-Acetolactate ⇌ 2-Oxo-3-hydroxyisovalerate in the cytosol. (S)-2-Acetolactate isomerase (EC 5.4.99.3, 1.1.1.86), encoded by 941188.3.3041.peg.
- (R)-2,3-Dihydroxy-3-methylbutanoate + NADP+ ⇌ 2-Oxo-3-hydroxyisovalerate + H+ + NADPH in the cytosol. ketol-acid reductoisomerase (2,3-dihydroxy-3-methylbutanoate) (EC 1.1.1.86), encoded by 941188.3.3041.peg.
- 2-methylacetoacetyl-CoA(4-) + CoA → Acetyl-CoA + Propanoyl-CoA in the cytosol. 2-Methylacetyl-CoA thiolase (EC 2.3.1.16), encoded by SEEPO729_RS22090 or SEEPO729_RS06845.
- L-erythro-3-Methylmalyl-CoA ⇌ H2O + H+ + Mesaconyl-CoA in the cytosol. (2R,3S)-2-methylmalyl-CoA hydro-lyase (2-methylfumaryl-CoA-forming), encoded by SEEPO729_RS22085 or SEEPO729_RS06850.
- CoA + NAD+ + Propanal → H+ + NADH + Propanoyl-CoA in the cytosol. methylmalonate-semialdehyde dehydrogenase (propanol) (EC 1.2.1.27), encoded by SEEPO729_RS08530.